TparvaMuguga (maureencarey/paradigm): Redox Metabolism
Organism: an organism or community that the file does not name
3 reactions and 2 genes.
The model file names no subsystems; reactions are grouped by the subsystem or pathway that their identifiers have in BiGG, VMH, KEGG or MetaCyc, so a group may be only a fragment of its pathway.

1. FRDO2r, EC 1.18.1.6
   Reduced adrenal ferredoxin + 2 NADP+ → Oxidized adrenal ferredoxin + 2 NADPH  (cytosol)
   Genes: TP02_0869-t26_1-p1

2. FRDO3r
   Reduced adrenal ferredoxin + 2 NAD+ → Oxidized adrenal ferredoxin + 2 NADH  (cytosol)
   Genes: TP02_0869-t26_1-p1

3. CYTBD2
   2 H+ [cytosol] + Menaquinol 8 [cytosol] + 0.5 O2 [cytosol] → H2O [cytosol] + 2 H+ [extracellular space] + Menaquinone 8 [cytosol]
   Genes: TP02_0951-t26_1-p1

Genes: TP02_0869-t26_1-p1, TP02_0951-t26_1-p1